One subsystem of SRR9206137.asm1 (Gibbons-Lab/2021_microbiome_course_data), a genome-scale metabolic model of an organism or community that the file does not name: 10 reactions and 6 genes.
The model file names no subsystems; reactions are grouped by the subsystem or pathway that their identifiers have in BiGG, VMH, KEGG or MetaCyc, so a group may be only a fragment of its pathway.

- L-Arginine [extracellular space] + ATP [cytosol] + H2O [cytosol] => ADP [cytosol] + L-Arginine [cytosol] + H+ [cytosol] + Phosphate [cytosol]. L-arginine transport via ABC system (EC 3.6.3.21), encoded by k141_23_37 or k141_26_84 or k141_62_53. Rhea 29879, 29880; MetaNetX MNXR95952.
- L-Asparagine [extracellular space] + ATP [cytosol] + H2O [cytosol] => ADP [cytosol] + L-Asparagine [cytosol] + H+ [cytosol] + Phosphate [cytosol]. L-asparagine transport via ABC system, encoded by k141_23_37 or k141_62_53. MetaNetX MNXR96065.
- ATP [cytosol] + Glycine [extracellular space] + H2O [cytosol] => ADP [cytosol] + Glycine [cytosol] + H+ [cytosol] + Phosphate [cytosol]. Glycine transport via ABC system, encoded by k141_23_37 or k141_62_53. MetaNetX MNXR100367.
- ATP [cytosol] + H2O [cytosol] + L-Lysine [extracellular space] => ADP [cytosol] + H+ [cytosol] + L-Lysine [cytosol] + Phosphate [cytosol]. L-lysine transport via ABC system (EC 3.6.3.21), encoded by k141_23_37 or k141_62_53. Rhea 29887, 29888; MetaNetX MNXR101265.
- ATP [cytosol] + H2O [cytosol] + Sodium [extracellular space] => ADP [cytosol] + H+ [cytosol] + Sodium [cytosol] + Phosphate [cytosol]. NAabc, encoded by k141_117_28 or k141_14_9.
- ATP [cytosol] + H2O [cytosol] + L-Phenylalanine [extracellular space] => ADP [cytosol] + H+ [cytosol] + L-Phenylalanine [cytosol] + Phosphate [cytosol]. PHEabc, encoded by k141_23_37 or k141_62_53.
- ATP [cytosol] + H2O [cytosol] + L-Serine [extracellular space] => ADP [cytosol] + H+ [cytosol] + Phosphate [cytosol] + L-Serine [cytosol]. L-serine transport via ABC system, encoded by k141_23_37 or k141_62_53. MetaNetX MNXR104351.
- ATP [cytosol] + H2O [cytosol] + L-Threonine [extracellular space] => ADP [cytosol] + H+ [cytosol] + Phosphate [cytosol] + L-Threonine [cytosol]. L-threonine transport via ABC system, encoded by k141_11_6 or k141_23_37 or k141_62_53. MetaNetX MNXR104849.
- ATP [cytosol] + H2O [cytosol] + L-Tryptophan [extracellular space] => ADP [cytosol] + H+ [cytosol] + Phosphate [cytosol] + L-Tryptophan [cytosol]. TRPabc, encoded by k141_23_37 or k141_62_53.
- ATP [cytosol] + H2O [cytosol] + L-Tyrosine [extracellular space] => ADP [cytosol] + H+ [cytosol] + Phosphate [cytosol] + L-Tyrosine [cytosol]. TYRabc, encoded by k141_23_37 or k141_62_53.

Subsystem: ATP-driven transport